Reduced_model_CF_ZeLa_P8_Bio147 (LewisLabUCSD/iCHO3K): PROTEIN ASSEMBLY
Organism: an organism or community that the file does not name
9 reactions and 19 genes.

1. Apo-Ai Protein Assembly
   17 l-argininium(1+) + 16 l-aspartate(1-) + 801 atp c10h12n5o13p3 + 5 l-asparagine + 1068 h2o + 19 l-glutamine + 30 l-glutamate(1-) + 23 l-alanine + 10 l-proline + 4 l-methionine + 6 l-histidine + 16 l-serine + 11 glycine + 12 l-threonine + 41 l-leucine + 22 l-lysinium(1+) + 8 l-phenylalanine + 5 l-tryptophan + 7 l-tyrosine + 15 l-valine → 801 phosphate + 801 adp c10h12n5o10p2 + apoa1  (cytosol)
   Genes: Bmp1 or Apoa1

2. Acp Protein Assembly
   3 l-alanine + 3 glycine + l-asparagine + 348 h2o + 13 l-aspartate(1-) + 9 l-glutamate(1-) + l-argininium(1+) + 5 l-proline + 348 atp c10h12n5o13p3 + 3 l-glutamine + 3 l-serine + l-threonine + l-cysteine + 5 l-methionine + 3 l-phenylalanine + 4 l-tyrosine + 8 l-isoleucine + 10 l-leucine + 7 l-lysinium(1+) + 6 l-valine + l-histidine → 261 adp c10h12n5o10p2 + 261 phosphate + 87 amp c10h12n5o7p + 87 diphosphate + mitoapo-acp  (mitochondrion)
   Genes: Ndufab1

3. T9 Protein Assembly
   27 l-argininium(1+) + 45 l-aspartate(1-) + 2792 atp c10h12n5o13p3 + 34 l-asparagine + 2792 h2o + 17 l-glutamine + 42 l-glutamate(1-) + 61 l-alanine + 32 l-proline + 10 l-methionine + 19 l-histidine + 41 l-serine + 52 glycine + 30 l-threonine + 40 l-cysteine + 15 l-isoleucine + 65 l-leucine + 58 l-lysinium(1+) + 28 l-phenylalanine + 8 l-tryptophan + 26 l-tyrosine + 48 l-valine → 698 amp c10h12n5o7p + 698 diphosphate + 2094 phosphate + 2094 adp c10h12n5o10p2 + apotransferin  (cytosol)
   Genes: Tfrc

4. Glycogenin Protein Assembly
   12 l-argininium(1+) + 26 l-aspartate(1-) + 1400 atp c10h12n5o13p3 + 12 l-asparagine + 1400 h2o + 14 l-glutamine + 15 l-glutamate(1-) + 22 l-alanine + 15 l-proline + 8 l-methionine + 9 l-histidine + 31 l-serine + 18 glycine + 25 l-threonine + 6 l-cysteine + 12 l-isoleucine + 39 l-leucine + 18 l-lysinium(1+) + 20 l-phenylalanine + 7 l-tryptophan + 13 l-tyrosine + 28 l-valine → 350 amp c10h12n5o7p + 350 diphosphate + 1050 phosphate + 1050 adp c10h12n5o10p2 + primed glycogenin (glycogenin-8[1,4-glc])  (cytosol)
   Genes: Gyg1

5. Igg hc
   8 l-argininium(1+) [cytosol] + 17 l-aspartate(1-) [cytosol] + 452 atp c10h12n5o13p3 [cytosol] + 19 l-asparagine [cytosol] + 901 h2o [cytosol] + 18 l-glutamine [cytosol] + 20 l-glutamate(1-) [cytosol] + 24 l-alanine [cytosol] + 35 l-proline [cytosol] + 5 l-methionine [cytosol] + 10 l-histidine [cytosol] + 53 l-serine [cytosol] + 31 glycine [cytosol] + 38 l-threonine [cytosol] + 11 l-cysteine [cytosol] + 7 l-isoleucine [cytosol] + 32 l-leucine [cytosol] + 36 l-lysinium(1+) [cytosol] + 13 l-phenylalanine [cytosol] + 9 l-tryptophan [cytosol] + 22 l-tyrosine [cytosol] + 43 l-valine [cytosol] + 900 gtp c10h12n5o14p3 [cytosol] → 451 amp c10h12n5o7p [cytosol] + 901 H+ [cytosol] + 451 diphosphate [cytosol] + 901 phosphate [cytosol] + adp c10h12n5o10p2 [cytosol] + 900 gdp c10h12n5o11p2 [cytosol] + IgG Heavy Chain [endoplasmic reticulum]

6. Igg formation
   0.161 (n-acetyl-d-glucosaminyl-(alpha-d-mannosyl)2-beta-d-mannosyl-diacetylchitobiosyl)-l-asparagine (protein) [Golgi apparatus] + 0.39 fnm2masn [Golgi apparatus] + 0.528 n4-{n-acetyl-beta-d-glucosaminyl-(1,2)-alpha-d-mannosyl-(1,3)-[n-acetyl-beta-d-glucosaminyl-(1,2)-alpha-d-mannosyl-(1,6)]-beta-d-mannosyl-(1,4)-n-acetyl-beta-d-glucosaminyl-(1,4)-[alpha-l-fucosyl-(1,6)]-n-acetyl-beta-d-glucosaminyl}asparagine [Golgi apparatus] + 0.115 {[galactosyl-(1,4)-n-acetyl-glucosaminyl-(1,2)-mannosyl-(1,3)-],[n-acetyl-glucosaminyl-(1,2)-mannosyl-(1,6)-]mannosyl-(1,4)-n-acetyl-glucosaminyl-(1,4)-[fucosyl-(1,6)]-n-acetyl-glucosaminyl}asparagine [Golgi apparatus] + 0.632 lfn2m2masn [Golgi apparatus] + 0.126 lfnm2masn [Golgi apparatus] + 0.023 lnm2masn [Golgi apparatus] + 0.023 keratan sulfate i biosynthesis, precursor 1 [Golgi apparatus] + 2 IgG Heavy Chain [endoplasmic reticulum] + 2 IgG Light Chain [endoplasmic reticulum] → IgG [Golgi apparatus]

7. Igg lc
   6 l-argininium(1+) [cytosol] + 6 l-aspartate(1-) [cytosol] + 214 atp c10h12n5o13p3 [cytosol] + 7 l-asparagine [cytosol] + 425 h2o [cytosol] + 12 l-glutamine [cytosol] + 11 l-glutamate(1-) [cytosol] + 15 l-alanine [cytosol] + 13 l-proline [cytosol] + l-methionine [cytosol] + 3 l-histidine [cytosol] + 35 l-serine [cytosol] + 13 glycine [cytosol] + 17 l-threonine [cytosol] + 5 l-cysteine [cytosol] + 7 l-isoleucine [cytosol] + 13 l-leucine [cytosol] + 13 l-lysinium(1+) [cytosol] + 7 l-phenylalanine [cytosol] + 4 l-tryptophan [cytosol] + 9 l-tyrosine [cytosol] + 16 l-valine [cytosol] + 424 gtp c10h12n5o14p3 [cytosol] → 213 amp c10h12n5o7p [cytosol] + 425 H+ [cytosol] + 213 diphosphate [cytosol] + 425 phosphate [cytosol] + adp c10h12n5o10p2 [cytosol] + 424 gdp c10h12n5o11p2 [cytosol] + IgG Light Chain [endoplasmic reticulum]

8. Lipid droplet formation
   0.0024 1-alkyl 2-acylglycerol 3-phosphocholine + 0.005 chsterol c + 0.19 Diacylglycerol + 0.0014 lysophosphatidylethanolamine + 0.0016 1-phosphatidyl-1d-myo-inositol(1-) + 0.0092 phosphatidylcholine + 0.0034 phosphatidylethanolamine + 0.0002 phosphatidylserine + 0.0004 sphingomyelin betaine + 0.34 cholesterol ester + 0.44 triacylglycerol-ld-pool + 0.0006 lysophosphatidylcholine + 0.005 r total 2 position + 0.0008 1-alkenyl 2-acylglycerol 3-phosphoethanolamine plasmalogen → lipid-droplet  (cytosol)
   Genes: Plin3 or Fitm1 or Plin2 or Plin4 or Plin1 or Bscl2 or Cidea or Fitm2

9. Lipid droplet degradation
   lipid-droplet → 0.0024 1-alkyl 2-acylglycerol 3-phosphocholine + 0.005 chsterol c + 0.19 Diacylglycerol + 0.0014 lysophosphatidylethanolamine + 0.0016 1-phosphatidyl-1d-myo-inositol(1-) + 0.0092 phosphatidylcholine + 0.0034 phosphatidylethanolamine + 0.0002 phosphatidylserine + 0.0004 sphingomyelin betaine + 0.34 cholesterol ester + 0.44 triacylglycerol-ld-pool + 0.0006 lysophosphatidylcholine + 0.005 r total 2 position + 0.0008 1-alkenyl 2-acylglycerol 3-phosphoethanolamine plasmalogen  (cytosol)
   Genes: Prkaca or Prkacb or Fabp4 or Ppp1ca or Ppp1cc or Ppp1cb